Lysine biosynthesis in Corynebacterium diphtheriae (strain BH8)
Subsystem of Path2Models BMID000000141587, a genome-scale metabolic model of Corynebacterium diphtheriae (strain BH8). It holds 16 reactions and 26 genes.
The model assigns no subsystems; reactions are grouped by the KEGG pathway of their KEGG reaction, so a group may be only a fragment of its pathway. Arrows are two-way because the pipeline did not curate directions.

- ATP + L-aspartate(1-) ⇌ 4-phosphonato-L-aspartic acid(2-) + ADP in the intracellular. ATP:L-aspartate 4-phosphotransferase (EC 2.7.2.4), encoded by CDBH8_0229 or MetaCyc_GHAI_240_MONOMER.
- H(+) + 4-phosphonato-L-aspartic acid(2-) + NADPH ⇌ L-aspartate 4-semialdehyde + NADP(+) + phosphate in the intracellular. L-Aspartate-4-semialdehyde:NADP+ oxidoreductase (phosphorylating) (EC 1.2.1.11), encoded by CDBH8_0230 or MetaCyc_GHAI_241_MONOMER.
- H(+) + NADH(2-) + L-aspartate 4-semialdehyde ⇌ L-homoserine zwitterion + NAD(+) in the intracellular. L-Homoserine:NAD+ oxidoreductase (EC 1.1.1.3), encoded by CDBH8_1013.
- H(+) + L-aspartate 4-semialdehyde + NADPH ⇌ L-homoserine zwitterion + NADP(+) in the intracellular. L-homoserine:NADP+ oxidoreductase (EC 1.1.1.3), encoded by CDBH8_1013 or MetaCyc_GHAI_1037_MONOMER.
- H(+) + NADPH + (S)-2,3-dihydrodipicolinate ⇌ (S)-2,3,4,5-tetrahydrodipicolinate(2-) + NADP(+) in the intracellular. 2,3,4,5-Tetrahydrodipicolinate:NADP+ oxidoreductase (EC 1.3.1.26), encoded by CDBH8_1460.
- H(+) + NADH(2-) + (S)-2,3-dihydrodipicolinate ⇌ (S)-2,3,4,5-tetrahydrodipicolinate(2-) + NAD(+) in the intracellular. 2,3,4,5-Tetrahydrodipicolinate:NAD+ oxidoreductase (EC 1.3.1.26), encoded by CDBH8_1460.
- H2O + (S)-2,3,4,5-tetrahydrodipicolinate(2-) + succinyl-CoA(5-) ⇌ CoA + L-2-succinylamino-6-oxoheptanedioate(3-) in the intracellular. Succinyl-CoA:2,3,4,5-tetrahydropyridine-2,6-dicarboxylate N-succinyltransferase (EC 2.3.1.117), encoded by CDBH8_0948 or CDBH8_0950.
- L-2-succinylamino-6-oxoheptanedioate(3-) + L-glutamate ⇌ N-(3-carboxylatopropionyl)-LL-2,6-diaminopimelate(2-) + 2-oxoglutarate in the intracellular. N-Succinyl-L-2,6-diaminoheptanedioate:2-oxoglutarate amino-transferase (EC 2.6.1.17), encoded by CDBH8_0747 or MetaCyc_GHAI_966_MONOMER.
- succinate(2-) + (2S,6S)-2,6-diaminopimelic acid dizwitterion ⇌ N-(3-carboxylatopropionyl)-LL-2,6-diaminopimelate(2-) + H2O in the intracellular. N-Succinyl-LL-2,6-diaminoheptanedioate amidohydrolase (EC 3.5.1.18), encoded by CDBH8_0951 or MetaCyc_GHAI_975_MONOMER.
- H(+) + H2O + (S)-2,3,4,5-tetrahydrodipicolinate(2-) ⇌ (S)-2-amino-6-oxopimelate in the intracellular. R04336 (EC 3.5.99.-), no gene assigned.
- pyruvate + L-aspartate 4-semialdehyde ⇌ H(+) + H2O + (4S)-4-hydroxy-2,3,4,5-tetrahydro-(2S)-dipicolinate in the intracellular. L-aspartate-4-semialdehyde hydro-lyase [adding pyruvate and cyclizing; (2S,4S)-4-hydroxy-2,3,4,5-tetrahydrodipicolinate-forming] (EC 4.3.3.-, 4.3.3.7), encoded by CDBH8_0465 or CDBH8_1458 or MetaCyc_GHAI_1496_MONOMER or MetaCyc_GHAI_1830_MONOMER.
- H(+) + UDP-N-acetylmuramoyl-L-alanyl-D-glutamyl-6-carboxy-L-lysyl-D-alanyl-D-alanine + ADP + phosphate ⇌ UDP-N-acetylmuramoyl-L-alanyl-D-gamma-glutamyl-meso-2,6-diaminoheptanedioate(4-) + ATP + D-alanyl-D-alanine in the intracellular. UDP-N-acetylmuramoyl-L-alanyl-D-glutamyl-meso-2,6-diaminoheptanedioate:D-alanyl-D-alanine ligase(ADP-forming) (EC 6.3.2.10, 6.3.2.15), encoded by CDBH8_1588 or MetaCyc_GHAI_1625_MONOMER.
- H(+) + UDP-N-acetylmuramoyl-L-alanyl-D-gamma-glutamyl-meso-2,6-diaminoheptanedioate(4-) + ADP + phosphate ⇌ ATP + meso-2,6-diaminopimelic acid dizwitterion + UDP-N-acetylmuramoyl-L-alanyl-D-glutamate(4-) in the intracellular. UDP-N-acetylmuramoyl-L-alanyl-D-glutamate:(L)-meso-2,6-diaminoheptanedioate gamma-ligase (ADP-forming) (EC 6.3.2.13), encoded by CDBH8_1589 or MetaCyc_GHAI_1626_MONOMER.
- (2S,6S)-2,6-diaminopimelic acid dizwitterion ⇌ meso-2,6-diaminopimelic acid dizwitterion in the intracellular. LL-2,6-Diaminoheptanedioate 2-epimerase (EC 5.1.1.7), encoded by CDBH8_1436 or MetaCyc_GHAI_1474_MONOMER.
- H(+) + meso-2,6-diaminopimelic acid dizwitterion ⇌ CO(2) + L-lysinium(1+) in the intracellular. meso-2,6-diaminoheptanedioate carboxy-lyase (L-lysine-forming) (EC 4.1.1.20), encoded by CDBH8_1012 or MetaCyc_GHAI_1036_MONOMER.
- H2O + but-1-ene-1,2,4-tricarboxylate ⇌ (2R)-homocitrate in the intracellular. 2-Hydroxybutane-1,2,4-tricarboxylate hydro-lyase (EC 4.2.1.114, 4.2.1.36, 4.2.1.79), encoded by CDBH8_1261.